One subsystem of Oryza_sativa_SEED_model (dengxiao01/model_contorl), a genome-scale metabolic model of Oryza sativa: 5 reactions and 7 genes.
The model file names no subsystems; reactions are grouped by the subsystem or pathway that their identifiers have in BiGG, VMH, KEGG or MetaCyc, so a group may be only a fragment of its pathway.

- LL-2,6-Diaminopimelate ⇌ meso-2,6-Diaminopimelate in the stroma_0. LL-2,6-Diaminoheptanedioate 2-epimerase (EC 5.1.1.7), encoded by LOC_Os12g37960.2.
- H+ + meso-2,6-Diaminopimelate → CO2 + L-Lysine in the stroma_0. meso 2 6 diaminoheptanedioate carboxy lyase L lysine forming d0 (EC 4.1.1.20), encoded by LOC_Os02g24354.1.
- 2-Oxoglutarate + LL-2,6-Diaminopimelate ⇌ H2O + L-Glutamate + H+ + tetrahydrodipicolinate in the stroma_0. LL-2,6-diaminoheptanedioate:2-oxoglutarate aminotransferase (EC 2.6.1.83), encoded by LOC_Os03g18810.1 or LOC_Os03g09910.1.
- NAD + tetrahydrodipicolinate ⇌ NADH + H+ + Dihydrodipicolinate in the stroma_0. 2,3,4,5-Tetrahydrodipicolinate:NAD+ oxidoreductase (EC 1.3.1.26), encoded by LOC_Os03g02690.1 or LOC_Os02g24020.1 or LOC_Os03g14120.1.
- NADP + tetrahydrodipicolinate ⇌ NADPH + H+ + Dihydrodipicolinate in the stroma_0. 2,3,4,5-Tetrahydrodipicolinate:NADP+ oxidoreductase (EC 1.3.1.26), encoded by LOC_Os03g02690.1 or LOC_Os02g24020.1 or LOC_Os03g14120.1.

Genes: LOC_Os02g24354.1, LOC_Os12g37960.2, LOC_Os03g02690.1, LOC_Os02g24020.1, LOC_Os03g14120.1, LOC_Os03g18810.1, LOC_Os03g09910.1

Subsystem: Lysine biosynthesis